One subsystem of AUG15_reduced_model_CF_ZeLa_P6_Bio146 (LewisLabUCSD/iCHO3K), a genome-scale metabolic model of an organism or community that the file does not name: 28 reactions and 29 genes.

reaction | equation | compartment | EC | gene rule | PMID
5-dehydro-D-gluconate reductase | NADP+ + d-gluconate <-> H+ + NADPH + 5-dehydro-d-gluconate | cytosol | 1.1.1, 1.1.1.69 | - | -
GapFill-R01738 | NAD+ + d-gluconate <-> H+ + NADH + 5-dehydro-d-gluconate | cytosol | - | Akr1b1 or Akr1b8 | -
Gluconokinase | atp c10h12n5o13p3 [cytosol] + d-gluconate [cytosol] <-> H+ [cytosol] + adp c10h12n5o10p2 [cytosol] + 6-phospho-d-gluconate [endoplasmic reticulum] | several | - | Idnk or LOC103158792 | -
phosphogluconate dehydrogenase, endoplasmic reticulum | 6-phospho-d-gluconate + NADP+ -> co2 + NADPH + d-ribulose 5-phosphate(2-) | endoplasmic reticulum | 1.1.1.351, 1.1.1.44 | Pgd | -
D-Ribose-5-phosphate ketol-isomerase Pentose phosphate pathway EC:5.3.1.6 | alpha-d-ribose 5-phosphate <-> d-ribulose 5-phosphate(2-) | endoplasmic reticulum | 5.3.1.6 | LOC100763768 or Rpia or LOC100774704 | -
Deoxyribokinase | atp c10h12n5o13p3 + deoxyribose c5h10o4 -> H+ + adp c10h12n5o10p2 + 2-deoxy-d-ribose 5-phosphate | cytosol | 2.7.1.15 | Rbks | -
deoxyribose-phosphate aldolase | 2-deoxy-d-ribose 5-phosphate -> acetaldehyde + glyceraldehyde 3-phosphate | cytosol | 4.1.2.4 | Dera | -
transaldolase | glyceraldehyde 3-phosphate + sedoheptulose 7-phosphate <-> d-fructose 6-phosphate + d-erythrose 4-phosphate | cytosol | 2.2.1.2 | Taldo1 or LOC100773203 | -
transketolase | d-xylulose 5-phosphate(2-) + d-erythrose 4-phosphate <-> d-fructose 6-phosphate + glyceraldehyde 3-phosphate | cytosol | 2.2.1.1 | Tktl1 or Tkt or Tktl2 | -
transketolase | alpha-d-ribose 5-phosphate + d-xylulose 5-phosphate(2-) <-> glyceraldehyde 3-phosphate + sedoheptulose 7-phosphate | cytosol | 2.2.1.1 | Tktl1 or Tkt or Tktl2 | -
2-Deoxy-D-ribose 1-phosphate 1,5-phosphomutase Pentose phosphate pathway EC:5.4.2.7 | 2-deoxy-d-ribose 1-phosphate <-> 2-deoxy-d-ribose 5-phosphate | cytosol | - | Pgm2 | -
glucose-6-phosphate dehydrogenase, endoplasmic reticulum | d-glucose 6-phosphate + NAD+ <-> H+ + 6-phospho-d-glucono-1,5-lactone + NADH | endoplasmic reticulum | - | H6pd or G6pd | -
glucose 6-phosphate dehydrogenase, endoplasmic reticulum | d-glucose 6-phosphate + NADP+ <-> H+ + 6-phospho-d-glucono-1,5-lactone + NADPH | endoplasmic reticulum | - | H6pd or G6pd | -
6-phosphogluconolactonase, endoplasmic reticulum | h2o + 6-phospho-d-glucono-1,5-lactone -> H+ + 6-phospho-d-gluconate | endoplasmic reticulum | 3.1.1.31 | H6pd | -
Glucose 6-Phosphate Dehydrogenase | 3 NADP+ + 3 d-glucose 6-phosphate -> 3 H+ + 3 NADPH + 3 6-phospho-d-glucono-1,5-lactone | cytosol | 1.1.1.363, 1.1.1.49 | G6pd | -
6-phosphogluconolactonase | h2o + 6-phospho-d-glucono-1,5-lactone -> H+ + 6-phospho-d-gluconate | cytosol | 3.1.1.31 | Pgls | -
GAUGE-R10221 | NAD+ + 6-phospho-d-gluconate <-> NADH + co2 + d-ribulose 5-phosphate(2-) | cytosol | - | Pgd | -
ribulose 5-phosphate 3-epimerase | d-ribulose 5-phosphate(2-) <-> d-xylulose 5-phosphate(2-) | cytosol | 5.1.3.1 | Rpe | -
ribose-5-phosphate isomerase | alpha-d-ribose 5-phosphate <-> d-ribulose 5-phosphate(2-) | cytosol | 5.3.1.6 | LOC100763768 or Rpia or LOC100774704 | -
phosphogluconate dehydrogenase | NADP+ + 6-phospho-d-gluconate -> co2 + NADPH + d-ribulose 5-phosphate(2-) | cytosol | 1.1.1.351, 1.1.1.44 | Pgd | -
L-gulonate 3-dehydrogenase | NAD+ + l-gulonate <-> H+ + NADH + 3-dehydro-l-gulonate | cytosol | 1.1.1.45 | Cryl1 | -
dehydro-L-gulonate decarboxylase | H+ + 3-dehydro-l-gulonate -> co2 + l-xylulose | cytosol | 4.1.1.34 | - | -
xylulose reductase | H+ + NADPH + l-xylulose <-> NADP+ + xylitol c5h12o5 | cytosol | 1.1.1.10 | Dcxr | -
Xylitol:NADP+ Oxidoreductase | H+ + NADPH + aldehydo-d-xylose <-> NADP+ + xylitol c5h12o5 | cytosol | - | Akr1b1 or Akr1b8 or LOC100757262 or LOC100758120 | -
xylitol dehydrogenase (D-xyulose-forming) | NAD+ + xylitol c5h12o5 <-> H+ + NADH + d-xylulose | cytosol | - | - | -
phosphopentomutase | alpha-d-ribose 1-phosphate <-> alpha-d-ribose 5-phosphate | cytosol | 5.4.2, 5.4.2.2, 5.4.2.7 | Pgm1 or Pgm2 | -
phosphoribosylpyrophosphate synthetase | atp c10h12n5o13p3 + alpha-d-ribose 5-phosphate <-> amp c10h12n5o7p + H+ + 5-phospho-alpha-d-ribose 1-diphosphate | cytosol | 2.7.6.1 | Prps2 or LOC100759137 or Prps1 or LOC100762070 | -
Gluconokinase | atp c10h12n5o13p3 + d-gluconate -> H+ + adp c10h12n5o10p2 + 6-phospho-d-gluconate | cytosol | - | Idnk or LOC103158792 | -

Subsystem: PENTOSE PHOSPHATE PATHWAY